Sulfur cycle - Limosilactobacillus panis
KEGG pathway lpas01320
Organism: Limosilactobacillus panis (Prokaryotes > Bacteria > Bacilli > Limosilactobacillus)
Derived from the reference map by orthology, which does not show that the pathway is active here.
Class: Pathway map

Reactions
- Hydrogen sulfide => L-Cysteine. O-Acetyl-L-serine + Hydrogen sulfide <=> L-Cysteine + Acetate (R00897, EC 2.5.1.47). Catalysed by cysteine synthase: cysK (KZE55_02355).

Modules complete in this genome
- Cysteine biosynthesis, serine => cysteine (M00021)
